One subsystem of AGORA2 Helicobacter pylori HP260ASii, a genome-scale metabolic model of Helicobacter pylori HP260ASii, version 2.01: 4 reactions and 4 genes.
Reactions are grouped by the subsystem they have in other AGORA2 strains.

1. adenylsuccinate lyase, EC 4.3.2.2
   N6-(1,2-Dicarboxyethyl)-AMP ⇌ AMP + Fumarate  (cytoplasm)
   Genes: WP_000893826.1 or HMPREF1450_RS02430 or WP_000893826.1 or HMPREF1450_RS02430
   Rhea 16856; KEGG R01083; MetaNetX MNXR95493

2. adenylosuccinate lyase, EC 4.3.2.2
   (S)-2-[5-Amino-1-(5-phospho-D-ribosyl)imidazole-4-carboxamido]succinate ⇌ 5-Amino-1-(5-Phospho-D-ribosyl)imidazole-4-carboxamide + Fumarate  (cytoplasm)
   Genes: HMPREF1450_RS02430 or WP_000893826.1 or HMPREF1450_RS02430 or WP_000893826.1
   MetaNetX MNXR95494

3. phosphoribosylglycinamide synthetase, EC 6.3.4.13
   ATP + Glycine + 5-Phospho-beta-D-ribosylamine → ADP + N1-(5-Phospho-D-ribosyl)glycinamide + H+ + phosphate  (cytoplasm)
   Genes: 1159078.3.1597.peg
   MetaNetX MNXR69784

4. phosphoribosylaminoimidazole synthase, EC 6.3.3.1
   ATP + 2-(Formamido)-N1-(5-phospho-D-ribosyl)acetamidine → ADP + 5-amino-1-(5-phospho-D-ribosyl)imidazole + 2 H+ + phosphate  (cytoplasm)
   Genes: 1159078.3.839_11.peg
   MetaNetX MNXR103157

Subsystem: Purine synthesis